Drug metabolism in Homo sapiens (part 3 of 3)
Subsystem of Recon3D_copy (cdanielmachado/fluxbound), a genome-scale metabolic model of Homo sapiens. It holds 572 reactions and 55 genes.
The model file names no subsystems; reactions are grouped by the subsystem or pathway that their identifiers have in BiGG, VMH, KEGG or MetaCyc, so a group may be only a fragment of its pathway.

372. Efflux of losartan by P-gp from the enterocytes into lumen (LSTNtu)
   ATP [cytosol] + H2O [cytosol] + Losartan [cytosol] → ADP [cytosol] + H+ [cytosol] + Losartan [extracellular space] + Phosphate [cytosol]
   Genes: ABCB1

373. Uptake of losartan via diffusion into enterocytes (LSTNtd)
   Losartan [extracellular space] ⇌ Losartan [cytosol]

374. LSTNitr
   Losartan [cytosol] ⇌ Losartan [endoplasmic reticulum]

375. Oxidation of losartan to Losartan-M1 in hepatocytes (LSTNM1hr)
   H+ + Losartan + NADPH + O2 → H2O + Losartan-M1 + NADP+  (endoplasmic reticulum)
   Genes: CYP2C9 or CYP3A4

376. LSTNM1itr
   Losartan-M1 [cytosol] ⇌ Losartan-M1 [endoplasmic reticulum]

377. Oxidation of losartan to Losartan-M2 in hepatocytes (LSTNM2hr)
   H+ + Losartan + NADPH + O2 → H2O + Losartan-M2 + NADP+  (endoplasmic reticulum)
   Genes: CYP2C9 or CYP3A4

378. LSTNM2itr
   Losartan-M2 [cytosol] ⇌ Losartan-M2 [endoplasmic reticulum]

379. Oxidation of losartan to Losartan-M5 in hepatocytes (LSTNM5hr)
   H+ + Losartan + NADPH + O2 → H2O + Losartan-M5 + NADP+  (endoplasmic reticulum)
   Genes: CYP2C9 or CYP3A4

380. LSTNM5itr
   Losartan-M5 [cytosol] ⇌ Losartan-M5 [endoplasmic reticulum]

381. Oxidation of losartan to active metabolite EXP3174 (M6) in hepatocytes (LST4EXPhr)
   Losartan + O2 → H2O + H+ + Losartan-E3174/ losartan-M6  (endoplasmic reticulum)
   Genes: CYP2C9 or CYP3A4

382. Glucuronidation of losartan-M6 to losartan-M4 in hepatocytes (LSTNM4hr)
   Losartan-E3174/ losartan-M6 + UDP-D-glucuronate → Losartan-M4 (glucuronide derivative) + UDP  (endoplasmic reticulum)

383. LSTNM4itr
   Losartan-M4 (glucuronide derivative) [cytosol] ⇌ Losartan-M4 (glucuronide derivative) [endoplasmic reticulum]

384. LST4EXPitr
   Losartan-E3174/ losartan-M6 [endoplasmic reticulum] ⇌ Losartan-E3174/ losartan-M6 [cytosol]

385. Formation of losartan-N1-glucuronide in hepatocytes (LSTN1GLUChr)
   Losartan + UDP-D-glucuronate → Losartan-N1-glucuronide + UDP  (endoplasmic reticulum)
   Genes: UGT1A10

386. LSTN1GLUCitr
   Losartan-N1-glucuronide [cytosol] ⇌ Losartan-N1-glucuronide [endoplasmic reticulum]

387. Glucuronidation of losartan to losartan-M7/Losartan-N2-glucuronide in hepatocytes (LSTNM7hr)
   Losartan + UDP-D-glucuronate → Losartan-N2-glucuronide / Losartan-M7 + UDP  (endoplasmic reticulum)
   Genes: UGT1A1 or UGT1A3 or UGT1A4 or UGT1A7 or UGT1A8 or UGT1A9 or UGT1A10 or UGT2B7 or UGT2B17

388. LSTNM7itr
   Losartan-N2-glucuronide / Losartan-M7 [endoplasmic reticulum] ⇌ Losartan-N2-glucuronide / Losartan-M7 [cytosol]

389. Uptake of Losartan-N2-glucuronide / Losartan-M7 into hepatocytes via diffusion (LSTNM7TDhc)
   Losartan-N2-glucuronide / Losartan-M7 [extracellular space] ⇌ Losartan-N2-glucuronide / Losartan-M7 [cytosol]

390. Efflux of Losartan-N1-glucuronide into hepatic vein (LSTN1GLUCtev)
   Losartan-N1-glucuronide [cytosol] ⇌ Losartan-N1-glucuronide [extracellular space]

391. Efflux of Losartan-M1 into hepatic vein (LSTNM1tev)
   Losartan-M1 [cytosol] ⇌ Losartan-M1 [extracellular space]

392. Efflux of Losartan-M2 into hepatic vein (LSTNM2tev)
   Losartan-M2 [cytosol] ⇌ Losartan-M2 [extracellular space]

393. Conversion of lactone to open acid form of rosuvastatin (RSVSPONhc)
   2 H2O + Rosuvastatin-5S-lactone → 2 H+ + Rosuvastatin  (cytosol)
   Genes: PON3

394. Efflux of Losartan-M4 (glucuronide derivative) into hepatic vein (LSTNM4tev)
   Losartan-M4 (glucuronide derivative) [cytosol] ⇌ Losartan-M4 (glucuronide derivative) [extracellular space]

395. Efflux of Losartan-M5 into hepatic vein (LSTNM5tev)
   Losartan-M5 [cytosol] ⇌ Losartan-M5 [extracellular space]

396. Efflux of thiomethyl-sulphoxide-acetaminophen-glucuronide into hepatic vein (TSACGLUCtev)
   ATP [cytosol] + H2O [cytosol] + Thiomethyl-sulphoxide-acetaminophen-glucuronide [cytosol] → ADP [cytosol] + H+ [cytosol] + Phosphate [cytosol] + Thiomethyl-sulphoxide-acetaminophen-glucuronide [extracellular space]

397. Uptake of nifedipine into enterocytes (NFDtd)
   Nifedipine [extracellular space] ⇌ Nifedipine [cytosol]

398. Oxidation of nifepine to nitropyridine metabolite in hepatocytes (NFDOXDhc)
   NADP+ + Nifedipine → H+ + NADPH + Nitropyridine metabolite of nifedipine  (cytosol)

399. Exit of nitropyridine metabolite of nifedipine into portal vein (NFDNPYtep)
   Nitropyridine metabolite of nifedipine [cytosol] ⇌ Nitropyridine metabolite of nifedipine [extracellular space]

400. NFDNPYitr
   Nitropyridine metabolite of nifedipine [cytosol] ⇌ Nitropyridine metabolite of nifedipine [endoplasmic reticulum]

401. PAPSitr
   3'-Phosphoadenylyl sulfate [endoplasmic reticulum] ⇌ 3'-Phosphoadenylyl sulfate [cytosol]

402. Conjugation of cyclosporine with sulphate for excretion in hepatocytes (CSASULPhc)
   Cyclosporine + 3'-Phosphoadenylyl sulfate → Cyclosporine-sulphate + H+ + Adenosine 3',5'-bisphosphate  (cytosol)

403. Efflux of cyclosporine-sulphate into bile (CSASULPteb)
   ATP [cytosol] + Cyclosporine-sulphate [cytosol] + H2O [cytosol] → ADP [cytosol] + Cyclosporine-sulphate [extracellular space] + H+ [cytosol] + Phosphate [cytosol]

404. Efflux of cyclosporine-sulphate into hepatic vein (CSASULPtev)
   Cyclosporine-sulphate [cytosol] ⇌ Cyclosporine-sulphate [extracellular space]

405. Sulphation of acetaminophen in hepatocytes (ACMPShc)
   Acetaminophen/paracetamol + 3'-Phosphoadenylyl sulfate → H+ + Adenosine 3',5'-bisphosphate + Sulphate-conjugate-acetaminophen  (cytosol)
   Genes: SULT1A1

406. Efflux of acetaminophen-sulphate into hepatic vein (SULPACMPtev)
   ATP [cytosol] + H2O [cytosol] + Sulphate-conjugate-acetaminophen [cytosol] → ADP [cytosol] + H+ [cytosol] + Phosphate [cytosol] + Sulphate-conjugate-acetaminophen [extracellular space]
   Genes: ABCC3 or ABCC4

407. 3OHACMPitr
   3-hydroxy-acetaminophen [cytosol] ⇌ 3-hydroxy-acetaminophen [endoplasmic reticulum]

408. AM1CGLCitr
   AM1c-glucuronide (cyclosporine) [cytosol] ⇌ AM1c-glucuronide (cyclosporine) [endoplasmic reticulum]

409. Efflux of 3-OH-acetaminophen into hepatic vein (3OHACMPtev)
   3-hydroxy-acetaminophen [cytosol] + ATP [cytosol] + H2O [cytosol] → 3-hydroxy-acetaminophen [extracellular space] + ADP [cytosol] + H+ [cytosol] + Phosphate [cytosol]

410. Oxidation of 3-alpha-iso-pravastatin to 5,6-epoxy-3-alpha-iso-pravastatin in hepatocytes (56EPPVShc)
   3-alpha-iso-pravastatin + H+ + NADPH + O2 → 5,6-epoxy-3-alpha-iso-pravastatin + H2O + NADP+  (endoplasmic reticulum)
   Genes: CYP3A4

411. 56EPPVSitr
   5,6-epoxy-3-alpha-iso-pravastatin [endoplasmic reticulum] ⇌ 5,6-epoxy-3-alpha-iso-pravastatin [cytosol]

412. Exit of 5,6-epoxy-3-alpha-iso-pravastatin into hepatic vein (56EPPVStev)
   5,6-epoxy-3-alpha-iso-pravastatin [cytosol] ⇌ 5,6-epoxy-3-alpha-iso-pravastatin [extracellular space]

413. Efflux of 5,6-epoxy-3-alpha-iso-pravastatin into bile (56EPPVSteb)
   5,6-epoxy-3-alpha-iso-pravastatin [cytosol] + ATP [cytosol] + H2O [cytosol] → 5,6-epoxy-3-alpha-iso-pravastatin [extracellular space] + ADP [cytosol] + H+ [cytosol] + Phosphate [cytosol]
   Genes: ABCC2 or ABCG2 or ABCB11

414. Exit of 5-hydroxy-fluvastatin-glucuronide into hepatic vein for excretion in urine (5OHFVSGLUtev)
   5-hydroxy-fluvastatin-glucuronide [cytosol] ⇌ 5-hydroxy-fluvastatin-glucuronide [extracellular space]

415. Uptake of 1-OH-midazolam-glucuronide into hepatocytes (1HMDZGLUChc)
   1'-OH-midazolam-glucuronide [extracellular space] ⇌ 1'-OH-midazolam-glucuronide [cytosol]

416. 1HMDGLUCitr
   1'-OH-midazolam-glucuronide [endoplasmic reticulum] ⇌ 1'-OH-midazolam-glucuronide [cytosol]

417. Beta oxidation of 3-S-hydroxy-pravastatin-CoA to tatranor-CoA derivative in hepatocytes, mitochondria (3HPVSTETCOAhcm)
   3'-S-hydroxy-pravastatin-CoA + 2 CoA + 2 FAD + 2 H2O + 2 NAD+ → 3'-S-hydroxy-pravastatin-tetranor-CoA + 2 Acetyl-CoA + 2 FADH2 + 2 H+ + 2 NADH + O2  (mitochondria)
   Genes: ACADVL or HADHA or HADHB

418. Efflux of 6-hydroxy-fluvastatin into bile for excretion into faeces (6OHFVSteb)
   6-hydroxy-fluvastatin [cytosol] + ATP [cytosol] + H2O [cytosol] → 6-hydroxy-fluvastatin [extracellular space] + ADP [cytosol] + H+ [cytosol] + Phosphate [cytosol]

419. Oxidation of 3-alpha-iso-pravastatin to 7-hydroxy-3-alpha-iso-pravastatin in hepatocytes (7HPVShc)
   3-alpha-iso-pravastatin + H+ + NADPH + O2 → 7-hydroxy-3-alpha-iso-pravastatin + H2O + NADP+  (endoplasmic reticulum)
   Genes: CYP3A4

420. 7HPVSitr
   7-hydroxy-3-alpha-iso-pravastatin [endoplasmic reticulum] ⇌ 7-hydroxy-3-alpha-iso-pravastatin [cytosol]

421. Efflux of 7-hydroxy-3-alpha-iso-pravastatin into bile (7HPVSteb)
   7-hydroxy-3-alpha-iso-pravastatin [cytosol] + ATP [cytosol] + H2O [cytosol] → 7-hydroxy-3-alpha-iso-pravastatin [extracellular space] + ADP [cytosol] + H+ [cytosol] + Phosphate [cytosol]
   Genes: ABCC2 or ABCG2 or ABCB11

422. Exit of 7-hydroxy-3-alpha-iso-pravastatin into hepatic vein (7HPVStev)
   7-hydroxy-3-alpha-iso-pravastatin [cytosol] ⇌ 7-hydroxy-3-alpha-iso-pravastatin [extracellular space]

423. Efflux of glucuronide-conjugate of 3-methoxy-acetaminophen into hepatic vein (GLC3MEACPtev)
   ATP [cytosol] + Glucuronide-conjugate of 3-methoxy-acetaminophen [cytosol] + H2O [cytosol] → ADP [cytosol] + Glucuronide-conjugate of 3-methoxy-acetaminophen [extracellular space] + H+ [cytosol] + Phosphate [cytosol]

424. Efflux of rosuvastatin-5S-lactone into bile (RSVLACteb)
   ATP [cytosol] + H2O [cytosol] + Rosuvastatin-5S-lactone [cytosol] → ADP [cytosol] + H+ [cytosol] + Phosphate [cytosol] + Rosuvastatin-5S-lactone [extracellular space]
   Genes: ABCG2

425. Uptake of allopurinol by the enterocytes (ALLOP1tu)
   Allopurinol [extracellular space] + Sodium [extracellular space] → Allopurinol [cytosol] + Sodium [cytosol]
   Genes: SLC28A1 or SLC28A2 or SLC28A3

426. Efflux of AM1c-glucuronide into bile (AM1CGLCteb)
   AM1c-glucuronide (cyclosporine) [cytosol] + ATP [cytosol] + H2O [cytosol] → ADP [cytosol] + AM1c-glucuronide (cyclosporine) [extracellular space] + H+ [cytosol] + Phosphate [cytosol]

427. Efflux of N-desmethyl-rosuvastatin into bile (NDERSVteb)
   ATP [cytosol] + H2O [cytosol] + N-desmethyl-rosuvastatin [cytosol] → ADP [cytosol] + H+ [cytosol] + N-desmethyl-rosuvastatin [extracellular space] + Phosphate [cytosol]
   Genes: ABCG2

428. Efflux of pitavastatin-M3 into bile (PTVSTM3eb)
   ATP [cytosol] + H2O [cytosol] + Pitavastatin-M3 [cytosol] → ADP [cytosol] + H+ [cytosol] + Phosphate [cytosol] + Pitavastatin-M3 [extracellular space]
   Genes: ABCG2

429. UDPRIBc
   H2O + NAD+ + UDP-D-glucuronate → CO2 + NADH + Udp-ribose  (cytosol)

430. AM1ACCSitr
   AM1Ac (cyclosporine) [cytosol] ⇌ AM1Ac (cyclosporine) [endoplasmic reticulum]

431. FVSTETitr
   Des-isopropyl-dihydro-fluvastatin-tetranor [cytosol] ⇌ Des-isopropyl-dihydro-fluvastatin-tetranor [endoplasmic reticulum]

432. Glucuronidation of des-isopropyl-dihydro-fluvastatin-tetranor (FVSTETGLUhc)
   Des-isopropyl-dihydro-fluvastatin-tetranor + UDP-D-glucuronate → Des-isopropyl-dihydro-fluvastatin-tetranor-glucuronide + H+ + UDP  (endoplasmic reticulum)

433. FVSTETGLUitr
   Des-isopropyl-dihydro-fluvastatin-tetranor-glucuronide [cytosol] ⇌ Des-isopropyl-dihydro-fluvastatin-tetranor-glucuronide [endoplasmic reticulum]

434. Exit of 12-hydroxy tacrolimus into portal blood (12HTACRtep)
   12-HT or M-VI, 12-hydroxy tacrolimus [cytosol] ⇌ 12-HT or M-VI, 12-hydroxy tacrolimus [extracellular space]

435. Oxidation of 4-OH-midazolam to 1,4-Dihydroxy-midazolam in hepatocytes (14HMDZALThr)
   4-OH-midazolam + H+ + NADPH + O2 → 1,4-Dihydroxy-midazolam + H2O + NADP+  (endoplasmic reticulum)
   Genes: CYP3A4 or CYP3A5

436. 14HMDZitr
   1,4-Dihydroxy-midazolam [endoplasmic reticulum] ⇌ 1,4-Dihydroxy-midazolam [cytosol]

437. Efflux of 1,4-Dihydroxy-midazolam into hepatic vein (14MDZtev)
   1,4-Dihydroxy-midazolam [cytosol] ⇌ 1,4-Dihydroxy-midazolam [extracellular space]

438. Oxidation of 1-OH-midazolam to 1,4-Dihydroxy-midazolam in hepatocytes (14HMDZhr)
   1'-OH-midazolam + H+ + NADPH + O2 → 1,4-Dihydroxy-midazolam + H2O + NADP+  (endoplasmic reticulum)
   Genes: CYP3A4 or CYP3A5

439. Oxidation of gliclazide to 4-beta-OH-gliclazide in hepatocytes (4BHGLZhr)
   Gliclazide + H+ + NADPH + O2 → 4-beta-OH-gliclazide + H2O + NADP+  (endoplasmic reticulum)

440. 4BHGLZitr
   4-beta-OH-gliclazide [endoplasmic reticulum] ⇌ 4-beta-OH-gliclazide [cytosol]

441. Excretion of 4-beta-OH-gliclazide into hepatic vein (4BHGLZtev)
   4-beta-OH-gliclazide [cytosol] ⇌ 4-beta-OH-gliclazide [extracellular space]

442. Excretion of 4-beta-OH-gliclazide into bile (4BHGLZABCt)
   4-beta-OH-gliclazide [cytosol] + ATP [cytosol] + H2O [cytosol] → 4-beta-OH-gliclazide [extracellular space] + ADP [cytosol] + H+ [cytosol] + Phosphate [cytosol]

443. Glucuronidation of 1-OH-midazolam in enterocytes (1HMDGLUChr)
   1'-OH-midazolam + UDP-D-glucuronate → 1'-OH-midazolam-glucuronide + H+ + UDP  (endoplasmic reticulum)
   Genes: UGT1A4 or UGT2B4 or UGT2B7

444. Excretion of 6-alpha-OH-gliclazide into bile (6AHGLZABCt)
   6-alpha-OH-gliclazide [cytosol] + ATP [cytosol] + H2O [cytosol] → 6-alpha-OH-gliclazide [extracellular space] + ADP [cytosol] + H+ [cytosol] + Phosphate [cytosol]

445. Excretion of 6-alpha-OH-gliclazide into hepatic vein (6AHGLZtev)
   6-alpha-OH-gliclazide [cytosol] ⇌ 6-alpha-OH-gliclazide [extracellular space]

446. Oxidation of gliclazide to 6-alpha-OH-gliclazide in hepatocytes (6AHGLZhr)
   Gliclazide + H+ + NADPH + O2 → 6-alpha-OH-gliclazide + H2O + NADP+  (endoplasmic reticulum)

447. 6AHGLZitr
   6-alpha-OH-gliclazide [endoplasmic reticulum] ⇌ 6-alpha-OH-gliclazide [cytosol]

448. Excretion of 6-beta-OH-gliclazide into bile (6BHGLZABCt)
   6-beta-OH-gliclazide [cytosol] + ATP [cytosol] + H2O [cytosol] → 6-beta-OH-gliclazide [extracellular space] + ADP [cytosol] + H+ [cytosol] + Phosphate [cytosol]

449. Excretion of 6-beta-OH-gliclazide into hepatic vein (6BHGLZtev)
   6-beta-OH-gliclazide [cytosol] ⇌ 6-beta-OH-gliclazide [extracellular space]

450. Release of 3-hydroxy-lovastatin acid form into bile (3HLVSTACtbc)
   3''-hydroxy-lovastatin acid form [cytosol] + ATP [cytosol] + H2O [cytosol] → 3''-hydroxy-lovastatin acid form [extracellular space] + ADP [cytosol] + H+ [cytosol] + Phosphate [cytosol]

451. Excretion of 7-alpha-OH-gliclazide into hepatic vein (7AHGLZtev)
   7-alpha-OH-gliclazide [cytosol] ⇌ 7-alpha-OH-gliclazide [extracellular space]

452. Excretion of 7-beta-OH-gliclazide into bile (7BHGLZABCt)
   7-beta-OH-gliclazide [cytosol] + ATP [cytosol] + H2O [cytosol] → 7-beta-OH-gliclazide [extracellular space] + ADP [cytosol] + H+ [cytosol] + Phosphate [cytosol]

453. Excretion of 7-beta-OH-gliclazide into hepatic vein (7BHGLZtev)
   7-beta-OH-gliclazide [cytosol] ⇌ 7-beta-OH-gliclazide [extracellular space]

454. Efflux of AM1-cyclosporine into bile (Am1CSAteb)
   AM1 (cyclosporine) [cytosol] + ATP [cytosol] + H2O [cytosol] → ADP [cytosol] + AM1 (cyclosporine) [extracellular space] + H+ [cytosol] + Phosphate [cytosol]

455. Efflux of AM1 (cyclosporine) into portal blood (AM1CSAtep)
   AM1 (cyclosporine) [cytosol] ⇌ AM1 (cyclosporine) [extracellular space]

456. Excretion of 7-beta-OH-gliclazide-glucuronide into bile (7BHGLZGLCABCt)
   7-beta-OH-gliclazide-glucuronide [cytosol] + ATP [cytosol] + H2O [cytosol] → 7-beta-OH-gliclazide-glucuronide [extracellular space] + ADP [cytosol] + H+ [cytosol] + Phosphate [cytosol]

457. Excretion of 7-beta-OH-gliclazide-glucuronide into hepatic vein (7BHGLZGLCtev)
   7-beta-OH-gliclazide-glucuronide [cytosol] ⇌ 7-beta-OH-gliclazide-glucuronide [extracellular space]

458. Glucuronidation of 7-beta-OH-gliclazide-glucuronide in hepatocytes (7BHGLZGLChr)
   7-beta-OH-gliclazide + UDP-D-glucuronate → 7-beta-OH-gliclazide-glucuronide + H+ + UDP  (endoplasmic reticulum)

459. 7BHGLZGLCitr
   7-beta-OH-gliclazide-glucuronide [endoplasmic reticulum] ⇌ 7-beta-OH-gliclazide-glucuronide [cytosol]

460. Excretion of carboxy-gliclazide into bile (CRGLZABCt)
   ATP [cytosol] + Carboxy-gliclazide [cytosol] + H2O [cytosol] → ADP [cytosol] + Carboxy-gliclazide [extracellular space] + H+ [cytosol] + Phosphate [cytosol]

461. Excretion of carboxy-gliclazide into hepatic vein (CRGLZtev)
   Carboxy-gliclazide [cytosol] ⇌ Carboxy-gliclazide [extracellular space]

462. Oxidation of methyl-hydroxy-gliclazide to carboxy-gliclazide in hepatocytes (CRGLZhr)
   Methyl-hydroxy-gliclazide + O2 → Carboxy-gliclazide + H2O + H+  (endoplasmic reticulum)

463. CRGLZitr
   Carboxy-gliclazide [endoplasmic reticulum] ⇌ Carboxy-gliclazide [cytosol]

464. Efflux of acetaminophen by P-gp from the enterocytes into lumen (ACMPtu)
   Acetaminophen/paracetamol [cytosol] + ATP [cytosol] + H2O [cytosol] → Acetaminophen/paracetamol [extracellular space] + ADP [cytosol] + H+ [cytosol] + Phosphate [cytosol]
   Genes: ABCB1

465. Uptake of acetaminophen by enterocytes (ACMPdt)
   Acetaminophen/paracetamol [extracellular space] ⇌ Acetaminophen/paracetamol [cytosol]

466. ACMPitr
   Acetaminophen/paracetamol [cytosol] ⇌ Acetaminophen/paracetamol [endoplasmic reticulum]

467. Glucuronidation of acetaminophen in hepatocytes (ACMPGLUChr)
   Acetaminophen/paracetamol + UDP-D-glucuronate → Acetaminophen glucuronide + H+ + UDP  (endoplasmic reticulum)
   Genes: UGT1A9 or UGT1A6 or UGT1A1

468. ACMPGLUitr
   Acetaminophen glucuronide [endoplasmic reticulum] ⇌ Acetaminophen glucuronide [cytosol]

469. Efflux of acetaminophen-glucuronide-conjugate from enterocytes into portal blood (ACMPGLUtep)
   Acetaminophen glucuronide [cytosol] + ATP [cytosol] + H2O [cytosol] → Acetaminophen glucuronide [extracellular space] + ADP [cytosol] + H+ [cytosol] + Phosphate [cytosol]
   Genes: ABCC3

470. Uptake of acetaminophen-glucuronide-conjugate by the hepatocytes (ACMPGLUthc)
   Acetaminophen glucuronide [extracellular space] + ATP [cytosol] + H2O [cytosol] → Acetaminophen glucuronide [cytosol] + ADP [cytosol] + H+ [cytosol] + Phosphate [cytosol]
   Genes: ABCC3

471. Oxidation of acetaminophen to 3-OH-acetaminophen in hepatocytes (3OHACMPhr)
   Acetaminophen/paracetamol + H+ + NADPH + O2 → 3-hydroxy-acetaminophen + H2O + NADP+  (endoplasmic reticulum)
   Genes: CYP2A6 or CYP2E1

472. NAPQIhr
   Acetaminophen/paracetamol + H+ + NADPH + O2 → H2O + NADP+ + NAPQI  (endoplasmic reticulum)

473. Uptake of acetaminophen by the hepatocytes (ACMPthc)
   Acetaminophen/paracetamol [extracellular space] + ATP [cytosol] + H2O [cytosol] → Acetaminophen/paracetamol [cytosol] + ADP [cytosol] + H+ [cytosol] + Phosphate [cytosol]
   Genes: ABCC3

474. Uptake of acetaminophen-glutathione-conjugate into the enterocytes (ACMPGLUTdt)
   Acetaminophen-glutathione-conjugate [extracellular space] ⇌ Acetaminophen-glutathione-conjugate [cytosol]

475. Efflux of acetaminophen-glutathione-conjugate from enterocytes into portal blood (ACMPGLUTtep)
   Acetaminophen-glutathione-conjugate [cytosol] + ATP [cytosol] + H2O [cytosol] → Acetaminophen-glutathione-conjugate [extracellular space] + ADP [cytosol] + H+ [cytosol] + Phosphate [cytosol]
   Genes: ABCC3

476. Uptake of acetaminophen-glutathione-conjugate by the hepatocytes (ACMPGLUTthc)
   Acetaminophen-glutathione-conjugate [extracellular space] + ATP [cytosol] + H2O [cytosol] → Acetaminophen-glutathione-conjugate [cytosol] + ADP [cytosol] + H+ [cytosol] + Phosphate [cytosol]
   Genes: ABCC3

477. ACMPGLUTitr
   Acetaminophen-glutathione-conjugate [cytosol] ⇌ Acetaminophen-glutathione-conjugate [endoplasmic reticulum]

478. ACMPGLUTTRsc
   Acetaminophen-glutathione-conjugate → Cysteine-conjugate-acetaminophen + L-Glutamate + Glycine  (endoplasmic reticulum)

479. CYSACMPitr
   Cysteine-conjugate-acetaminophen [endoplasmic reticulum] ⇌ Cysteine-conjugate-acetaminophen [cytosol]

480. Efflux of cysteine-conjugate-acetaminophen into hepatic vein (CYSAMPtev)
   ATP [cytosol] + Cysteine-conjugate-acetaminophen [cytosol] + H2O [cytosol] → ADP [cytosol] + Cysteine-conjugate-acetaminophen [extracellular space] + H+ [cytosol] + Phosphate [cytosol]

481. Acetylation of cysteine-conjugate-acetaminophen in hepatocytes (CYSACMPAChc)
   Acetyl-CoA + Cysteine-conjugate-acetaminophen → CoA + H+ + Acetaminophen-mercapturate-conjugate/N-acetyl-cysteine-acetaminophen  (cytosol)

482. Efflux of acetaminophen-mercapturate-conjugate from enterocytes into portal blood (MERACMPtep)
   ATP [cytosol] + H2O [cytosol] + Acetaminophen-mercapturate-conjugate/N-acetyl-cysteine-acetaminophen [cytosol] → ADP [cytosol] + H+ [cytosol] + Acetaminophen-mercapturate-conjugate/N-acetyl-cysteine-acetaminophen [extracellular space] + Phosphate [cytosol]
   Genes: ABCC3

483. Uptake of acetaminophen-mercapturate-conjugate by the hepatocytes (MERACMPthc)
   ATP [cytosol] + H2O [cytosol] + Acetaminophen-mercapturate-conjugate/N-acetyl-cysteine-acetaminophen [extracellular space] → ADP [cytosol] + H+ [cytosol] + Acetaminophen-mercapturate-conjugate/N-acetyl-cysteine-acetaminophen [cytosol] + Phosphate [cytosol]
   Genes: ABCC3

484. GLYitr
   Glycine [endoplasmic reticulum] ⇌ Glycine [cytosol]

485. Oxidation of AM9 to AM19 (cyclosporine) in hepatocytes (AM19CShr)
   AM9 (cyclosporine) + H+ + NADPH + O2 → AM19 (cyclosporine) + H2O + NADP+  (endoplasmic reticulum)

486. AM19CSitr
   AM19 (cyclosporine) [endoplasmic reticulum] ⇌ AM19 (cyclosporine) [cytosol]

487. Efflux of AM19-cyclosporine into bile (AM19CSteb)
   AM19 (cyclosporine) [cytosol] + ATP [cytosol] + H2O [cytosol] → ADP [cytosol] + AM19 (cyclosporine) [extracellular space] + H+ [cytosol] + Phosphate [cytosol]

488. Efflux of AM19-cyclosporine into hepatic vein (Am19CStev)
   AM19 (cyclosporine) [cytosol] ⇌ AM19 (cyclosporine) [extracellular space]

489. Formation of AM1A-cyclosporine in hepatocytes (AM1ACShr)
   AM1AL (cyclosporine) + NADPH + O2 → AM1A (cyclosporine) + H2O + NADP+  (endoplasmic reticulum)

490. AM1ACSitr
   AM1A (cyclosporine) [endoplasmic reticulum] ⇌ AM1A (cyclosporine) [cytosol]

491. Efflux of AM1A-cyclosporine into bile (AM1ACSteb)
   AM1A (cyclosporine) [cytosol] + ATP [cytosol] + H2O [cytosol] → ADP [cytosol] + AM1A (cyclosporine) [extracellular space] + H+ [cytosol] + Phosphate [cytosol]

492. Efflux of AM1A (cyclosporine) into portal blood (AM1ACStep)
   AM1A (cyclosporine) [cytosol] ⇌ AM1A (cyclosporine) [extracellular space]

493. Uptake of cyclosporine by the enterocytes (CSAtd)
   Cyclosporine [extracellular space] ⇌ Cyclosporine [cytosol]

494. CSAitr
   Cyclosporine [cytosol] ⇌ Cyclosporine [endoplasmic reticulum]

495. Oxidation of cyclosporine to AM1c in hepatocytes (AM1CCShr)
   Cyclosporine + H+ + NADPH + O2 → AM1c (cyclosporine) + H2O + NADP+  (endoplasmic reticulum)

496. Oxidation of AM1c to AM1c9 in hepatocytes (alternative mechanism) (AM1C9CShr)
   AM1c (cyclosporine) + H+ + NADPH + O2 → AM1c9 (cyclosporine) + H2O + NADP+  (endoplasmic reticulum)

497. AM1C9CSitr
   AM1c9 (cyclosporine) [endoplasmic reticulum] ⇌ AM1c9 (cyclosporine) [cytosol]

498. Efflux of AM1c9-cyclosporine into bile (AM1C9CSteb)
   AM1c9 (cyclosporine) [cytosol] + ATP [cytosol] + H2O [cytosol] → ADP [cytosol] + AM1c9 (cyclosporine) [extracellular space] + H+ [cytosol] + Phosphate [cytosol]

499. Efflux of AM1c9-cyclosporine into hepatic vein (AM1C9CStev)
   AM1c9 (cyclosporine) [cytosol] ⇌ AM1c9 (cyclosporine) [extracellular space]

500. Glucuronidation of AM1c in hepatocytes (AM1CGLChr)
   AM1c (cyclosporine) + UDP-D-glucuronate → AM1c-glucuronide (cyclosporine) + H+ + UDP  (endoplasmic reticulum)

501. Oxidation of AM1c to AM1Ac in hepatocytes (alternative mechanism) (AM1ACCShr)
   AM1c (cyclosporine) + O2 → AM1Ac (cyclosporine) + H2O + H+  (endoplasmic reticulum)

502. AM1CCSitr
   AM1c (cyclosporine) [endoplasmic reticulum] ⇌ AM1c (cyclosporine) [cytosol]

503. Efflux of AM1c-cyclosporine into bile (AM1CCSteb)
   AM1c (cyclosporine) [cytosol] + ATP [cytosol] + H2O [cytosol] → ADP [cytosol] + AM1c (cyclosporine) [extracellular space] + H+ [cytosol] + Phosphate [cytosol]

504. Efflux of AM1c-cyclosporine into hepatic vein (AM1CCStev)
   AM1c (cyclosporine) [cytosol] ⇌ AM1c (cyclosporine) [extracellular space]

505. Oxidation of cyclosporine to AM1 in hepatocytes (AM1CSAhr)
   Cyclosporine + H+ + NADPH + O2 → AM1 (cyclosporine) + H2O + NADP+  (endoplasmic reticulum)
   Genes: CYP3A4 or CYP3A5

506. Alternative pathway for formation of AM19 from AM1 in hepatocytes (AM19CSALThr)
   AM1 (cyclosporine) + H+ + NADPH + O2 → AM19 (cyclosporine) + H2O + NADP+  (endoplasmic reticulum)
   Genes: CYP3A4 or CYP3A5

507. AM1CSAitr
   AM1 (cyclosporine) [endoplasmic reticulum] ⇌ AM1 (cyclosporine) [cytosol]

508. Formation of AM1AL-cyclosporine in hepatocytes (AM1ALCShr)
   AM1 (cyclosporine) + NADP+ → AM1AL (cyclosporine) + H+ + NADPH  (cytosol)

509. Efflux of AM1AL-cyclosporine into bile (AM1ALCSteb)
   AM1AL (cyclosporine) [cytosol] + ATP [cytosol] + H2O [cytosol] → ADP [cytosol] + AM1AL (cyclosporine) [extracellular space] + H+ [cytosol] + Phosphate [cytosol]

510. Efflux of AM1AL (cyclosporine) into portal blood (AM1ALCStep)
   AM1AL (cyclosporine) [cytosol] ⇌ AM1AL (cyclosporine) [extracellular space]

511. AM1ALCSitr
   AM1AL (cyclosporine) [cytosol] ⇌ AM1AL (cyclosporine) [endoplasmic reticulum]

512. Oxidation of cyclosporine to AM9 in hepatocytes (AM9CSAhr)
   Cyclosporine + H+ + NADPH + O2 → AM9 (cyclosporine) + H2O + NADP+  (endoplasmic reticulum)
   Genes: CYP3A4 or CYP3A5

513. AM9CSAitr
   AM9 (cyclosporine) [endoplasmic reticulum] ⇌ AM9 (cyclosporine) [cytosol]

514. Efflux of AM9-cyclosporine into bile (AM9CSAteb)
   AM9 (cyclosporine) [cytosol] + ATP [cytosol] + H2O [cytosol] → ADP [cytosol] + AM9 (cyclosporine) [extracellular space] + H+ [cytosol] + Phosphate [cytosol]

515. Efflux of AM9 (cyclosporine) into portal blood (AM9CSAtep)
   AM9 (cyclosporine) [cytosol] ⇌ AM9 (cyclosporine) [extracellular space]

516. Efflux of cyclosporine by P-gp from the enterocytes into lumen (CSAtu)
   ATP [cytosol] + Cyclosporine [cytosol] + H2O [cytosol] → ADP [cytosol] + Cyclosporine [extracellular space] + H+ [cytosol] + Phosphate [cytosol]
   Genes: ABCB1

517. Excretion of dehydro-gliclazide into bile (DHGLZABCt)
   ATP [cytosol] + Dehydro-gliclazide [cytosol] + H2O [cytosol] → ADP [cytosol] + Dehydro-gliclazide [extracellular space] + H+ [cytosol] + Phosphate [cytosol]

518. Excretion of dehydro-gliclazide into hepatic vein (DHGLZtev)
   Dehydro-gliclazide [cytosol] ⇌ Dehydro-gliclazide [extracellular space]

519. Dehydrogenation of gliclazide to dehydro-gliclazide in hepatocytes (DHGLZhc)
   Gliclazide + NADP+ → Dehydro-gliclazide + H+ + NADPH  (cytosol)

520. Excretion of gliclazide into bile (GLZABCteb)
   ATP [cytosol] + Gliclazide [cytosol] + H2O [cytosol] → ADP [cytosol] + Gliclazide [extracellular space] + H+ [cytosol] + Phosphate [cytosol]

521. Uptake of gliclazide into enterocytes (GLZtd)
   Gliclazide [extracellular space] ⇌ Gliclazide [cytosol]

522. GLZitr
   Gliclazide [cytosol] ⇌ Gliclazide [endoplasmic reticulum]

523. Oxidation of gliclazide to methyl-hydroxy-gliclazide in hepatocytes (MHGLZhr)
   Gliclazide + H+ + NADPH + O2 → H2O + Methyl-hydroxy-gliclazide + NADP+  (endoplasmic reticulum)
   Genes: CYP2C9 or CYP2C18 or CYP2C19

524. MHGLZitr
   Methyl-hydroxy-gliclazide [endoplasmic reticulum] ⇌ Methyl-hydroxy-gliclazide [cytosol]

525. Excretion of Methyl-hydroxy-gliclazide into bile (MHGLZABCt)
   ATP [cytosol] + H2O [cytosol] + Methyl-hydroxy-gliclazide [cytosol] → ADP [cytosol] + H+ [cytosol] + Methyl-hydroxy-gliclazide [extracellular space] + Phosphate [cytosol]

526. Excretion of Methyl-hydroxy-gliclazide into hepatic vein (MHGLZtev)
   Methyl-hydroxy-gliclazide [cytosol] ⇌ Methyl-hydroxy-gliclazide [extracellular space]

527. Oxidation of gliclazide to 6-beta-OH-gliclazide in hepatocytes (6BHGLZhr)
   Gliclazide + H+ + NADPH + O2 → 6-beta-OH-gliclazide + H2O + NADP+  (endoplasmic reticulum)
   Genes: CYP2C9 or CYP2C8 or CYP2D6 or CYP2C19

528. 6BHGLZitr
   6-beta-OH-gliclazide [endoplasmic reticulum] ⇌ 6-beta-OH-gliclazide [cytosol]

529. Glucuronidation of 6-beta-OH-gliclazide-glucuronide in hepatocytes (6BHGLZGLChr)
   6-beta-OH-gliclazide + UDP-D-glucuronate → 6-beta-OH-gliclazide-glucuronide + H+ + UDP  (endoplasmic reticulum)

530. 6BHGLZGLCitr
   6-beta-OH-gliclazide-glucuronide [endoplasmic reticulum] ⇌ 6-beta-OH-gliclazide-glucuronide [cytosol]

531. Excretion of 6-beta-OH-gliclazide-glucuronide into bile (6BHGLZGLCABCt)
   6-beta-OH-gliclazide-glucuronide [cytosol] + ATP [cytosol] + H2O [cytosol] → 6-beta-OH-gliclazide-glucuronide [extracellular space] + ADP [cytosol] + H+ [cytosol] + Phosphate [cytosol]

532. Excretion of 6-beta-OH-gliclazide-glucuronide into hepatic vein (6BHGLZGLCtev)
   6-beta-OH-gliclazide-glucuronide [cytosol] ⇌ 6-beta-OH-gliclazide-glucuronide [extracellular space]

533. Oxidation of gliclazide to 7-alpha-OH-gliclazide in hepatocytes (7AHGLZhr)
   Gliclazide + H+ + NADPH + O2 → 7-alpha-OH-gliclazide + H2O + NADP+  (endoplasmic reticulum)

534. 7AHGLZitr
   7-alpha-OH-gliclazide [endoplasmic reticulum] ⇌ 7-alpha-OH-gliclazide [cytosol]

535. Excretion of 7-alpha-OH-gliclazide into bile (7AHGLZABCt)
   7-alpha-OH-gliclazide [cytosol] + ATP [cytosol] + H2O [cytosol] → 7-alpha-OH-gliclazide [extracellular space] + ADP [cytosol] + H+ [cytosol] + Phosphate [cytosol]

536. Oxidation of gliclazide to 7-beta-OH-gliclazide in hepatocytes (7BHGLZhr)
   Gliclazide + H+ + NADPH + O2 → 7-beta-OH-gliclazide + H2O + NADP+  (endoplasmic reticulum)
   Genes: CYP2C19 or CYP2C8 or CYP2C9

537. 7BHGLZitr
   7-beta-OH-gliclazide [endoplasmic reticulum] ⇌ 7-beta-OH-gliclazide [cytosol]

538. Reconversion of open acid form to lactone form of lovastatin (LVACLAChep)
   ATP + Lovastatin-hydroxyacid form → AMP + Lovastatin lactone form + Diphosphate  (cytosol)

539. Conversion of pro-durg lovastatin to active hydroxyacid form in hepatocytes (LVSTACIDhep)
   H2O + Lovastatin lactone form → H+ + Lovastatin-hydroxyacid form  (cytosol)
   Genes: PON3

540. Efflux of lovastatin acid by P-gp from the enterocytes into lumen (LVSTACIDtu)
   ATP [cytosol] + H2O [cytosol] + Lovastatin-hydroxyacid form [cytosol] → ADP [cytosol] + H+ [cytosol] + Lovastatin-hydroxyacid form [extracellular space] + Phosphate [cytosol]
   Genes: ABCB1

541. LVSTACIDitr
   Lovastatin-hydroxyacid form [cytosol] ⇌ Lovastatin-hydroxyacid form [endoplasmic reticulum]

542. Hydroxylation of lovastatin-hydroxyacid form to 6-beta-hydroxy-lovastatin-acid form (LVSTACOXD6MEhep)
   H+ + Lovastatin-hydroxyacid form + NADPH + O2 → 6'-exomethylene-lovastatin-acid form + 2 H2O + NADP+  (endoplasmic reticulum)
   Genes: CYP3A4 or CYP3A5 or CYP2C8

543. Hydroxylation of lovastatin-hydroxyacid form to 6-beta-hydroxy-lovastatin-acid form (LVSTACOXD6Hhep)
   H+ + Lovastatin-hydroxyacid form + NADPH + O2 → 6'-beta-hydroxy-lovastatin-acid form + H2O + NADP+  (endoplasmic reticulum)
   Genes: CYP3A4 or CYP3A5 or CYP2C8

544. Efflux of lovastatin lactone by P-gp from the enterocytes into lumen (LVSTPGPtu)
   ATP [cytosol] + H2O [cytosol] + Lovastatin lactone form [cytosol] → ADP [cytosol] + H+ [cytosol] + Lovastatin lactone form [extracellular space] + Phosphate [cytosol]
   Genes: ABCB1

545. Uptake of lovastatin by enterocytes (LVSTtu)
   Lovastatin lactone form [extracellular space] ⇌ Lovastatin lactone form [cytosol]

546. LVSTitr
   Lovastatin lactone form [cytosol] ⇌ Lovastatin lactone form [endoplasmic reticulum]

547. Oxidation of lovastatin to 3-hydroxy-lovastatin in hepatocytes (LVSTOXD3Hhep)
   H+ + Lovastatin lactone form + NADPH + O2 → 3''-hydroxy-lovastatin lactone form + H2O + NADP+  (endoplasmic reticulum)
   Genes: CYP3A4 or CYP3A5 or CYP2C8

548. 3HLVSTitr
   3''-hydroxy-lovastatin lactone form [endoplasmic reticulum] ⇌ 3''-hydroxy-lovastatin lactone form [cytosol]

549. Conversion of 3-hydroxy-lovastatin lactone to acid form (3HLVSTAChep)
   3''-hydroxy-lovastatin lactone form + H2O → 3''-hydroxy-lovastatin acid form + H+  (cytosol)
   Genes: PON3

550. Oxidation of lovastatin to 6-beta-hydroxy-lovastatin in hepatocytes (LVSTOXD6Hhep)
   H+ + Lovastatin lactone form + NADPH + O2 → 6'-beta-hydroxy-lovastatin lactone form + H2O + NADP+  (endoplasmic reticulum)
   Genes: CYP3A4 or CYP3A5 or CYP2C8

551. Oxidation of lovastatin to 6-exomethylene-lovastatin in hepatocytes (LVSTOXD6METhep)
   H+ + Lovastatin lactone form + NADPH + O2 → 6'-exomethylene-lovastatin lactone form + 2 H2O + NADP+  (endoplasmic reticulum)
   Genes: CYP3A4 or CYP3A5 or CYP2C8

552. Efflux of midazolam by P-gp from the enterocytes into lumen (MDZtu)
   ATP [cytosol] + H2O [cytosol] + Midazolam [cytosol] → ADP [cytosol] + H+ [cytosol] + Midazolam [extracellular space] + Phosphate [cytosol]
   Genes: ABCB1

553. Uptake of midazolam by enterocytes (MDZtd)
   Midazolam [extracellular space] ⇌ Midazolam [cytosol]

554. MDZitr
   Midazolam [cytosol] ⇌ Midazolam [endoplasmic reticulum]

555. Oxidation of midazolam to 4-OH-midazolam in hepatocytes (4OHMDZhr)
   H+ + Midazolam + NADPH + O2 → 4-OH-midazolam + H2O + NADP+  (endoplasmic reticulum)
   Genes: CYP3A4 or CYP3A5

556. 4OHMDZitr
   4-OH-midazolam [endoplasmic reticulum] ⇌ 4-OH-midazolam [cytosol]

557. Efflux of 4-OH-midazolam into hepatic vein (4OHMDZtev)
   4-OH-midazolam [cytosol] ⇌ 4-OH-midazolam [extracellular space]

558. Glucuronidation of 4-OH-midazolam in enterocytes (4HMDZGLUChr)
   4-OH-midazolam + UDP-D-glucuronate → 4-OH-midazolam-glucuronide + H+ + UDP  (endoplasmic reticulum)
   Genes: UGT1A4 or UGT2B4 or UGT2B7

559. 4HMDGLUCitr
   4-OH-midazolam-glucuronide [endoplasmic reticulum] ⇌ 4-OH-midazolam-glucuronide [cytosol]

560. Efflux of 4-OH-midazolam-glucuronide into hepatic vein (4HMDGLUCtev)
   4-OH-midazolam-glucuronide [cytosol] ⇌ 4-OH-midazolam-glucuronide [extracellular space]

561. Oxidation of midazolam to 1-OH-midazolam in hepatocytes (1OHMDZhr)
   H+ + Midazolam + NADPH + O2 → 1'-OH-midazolam + H2O + NADP+  (endoplasmic reticulum)
   Genes: CYP3A4 or CYP3A5

562. 1OHMDZitr
   1'-OH-midazolam [endoplasmic reticulum] ⇌ 1'-OH-midazolam [cytosol]

563. Efflux of 1-OH-midazolam into portal blood (1OHMDZtep)
   1'-OH-midazolam [cytosol] ⇌ 1'-OH-midazolam [extracellular space]

564. MDZGLChr
   Midazolam + UDP-D-glucuronate → Midazolam-glucuronide + UDP  (endoplasmic reticulum)

565. MDZGLCitr
   Midazolam-glucuronide [endoplasmic reticulum] ⇌ Midazolam-glucuronide [cytosol]

566. Efflux of midazolam-glucuronide into hepatic vein (MDZGLCtev)
   Midazolam-glucuronide [cytosol] ⇌ Midazolam-glucuronide [extracellular space]

567. TACRitr
   Tacrolimus [cytosol] ⇌ Tacrolimus [endoplasmic reticulum]

568. Oxidation of tacrolimus in hepatocytes (12HTACRhr)
   H+ + NADPH + O2 + Tacrolimus → 12-HT or M-VI, 12-hydroxy tacrolimus + H2O + NADP+  (endoplasmic reticulum)
   Genes: CYP3A4 or CYP3A5

569. 12HTACRitr
   12-HT or M-VI, 12-hydroxy tacrolimus [endoplasmic reticulum] ⇌ 12-HT or M-VI, 12-hydroxy tacrolimus [cytosol]

570. Efflux of 12-hydroxy tacrolimus into intestinal lumen by ABC transporter (12HTACRtu)
   12-HT or M-VI, 12-hydroxy tacrolimus [cytosol] + ATP [cytosol] + H2O [cytosol] → 12-HT or M-VI, 12-hydroxy tacrolimus [extracellular space] + ADP [cytosol] + H+ [cytosol] + Phosphate [cytosol]

571. Uptake of tacrolimus by enterocytes (TACRDtsc)
   Tacrolimus [extracellular space] ⇌ Tacrolimus [cytosol]

572. Efflux of tacrolimus into intestinal lumen by P-gp (TACRtu)
   ATP [cytosol] + H2O [cytosol] + Tacrolimus [cytosol] → ADP [cytosol] + H+ [cytosol] + Phosphate [cytosol] + Tacrolimus [extracellular space]
   Genes: ABCB1